SRR9275158.asm1 (Gibbons-Lab/2021_microbiome_course_data): Glycerophospholipid metabolism
Organism: an organism or community that the file does not name
102 reactions and 14 genes.
The model file names no subsystems; reactions are grouped by the subsystem or pathway that their identifiers have in BiGG, VMH, KEGG or MetaCyc, so a group may be only a fragment of its pathway.

- 2-Acyl-sn-glycero-3-phosphoethanolamine (n-C14:0) + ATP + Tetradecanoate (n-C14:0) => AMP + Phosphatidylethanolamine (ditetradecanoyl, n-C14:0) + Diphosphate in the cytosol. 2-acyl-glycerophospho-ethanolamine acyltransferase (n-C14:0), encoded by k141_129_25 or k141_131_115 or k141_60_55. MetaNetX MNXR94758.
- 2-Acyl-sn-glycero-3-phosphoethanolamine (n-C16:0) + ATP + Hexadecanoate (n-C16:0) => AMP + Phosphatidylethanolamine (dihexadecanoyl, n-C16:0) + Diphosphate in the cytosol. 2-acyl-glycerophospho-ethanolamine acyltransferase (n-C16:0) (EC 2.3.1.40), encoded by k141_129_25 or k141_131_115 or k141_60_55. MetaNetX MNXR94760.
- 2-Acyl-sn-glycero-3-phosphoethanolamine (n-C18:0) + ATP + Octadecanoate (n-C18:0) => AMP + Phosphatidylethanolamine (dioctadecanoyl, n-C18:0) + Diphosphate in the cytosol. 2-acyl-glycerophospho-ethanolamine acyltransferase (n-C18:0) (EC 2.3.1.40), encoded by k141_129_25 or k141_131_115 or k141_60_55. MetaNetX MNXR94762.
- 2-Acyl-sn-glycero-3-phosphoethanolamine (n-C18:1) + ATP + Octadecenoate (n-C18:1) => AMP + Phosphatidylethanolamine (dioctadec-11-enoyl, n-C18:1) + Diphosphate in the cytosol. 2-acyl-glycerophospho-ethanolamine acyltransferase (n-C18:1), encoded by k141_129_25 or k141_131_115 or k141_60_55. MetaNetX MNXR94763.
- 2-Acyl-sn-glycero-3-phosphoglycerol (n-C14:0) + ATP + Tetradecanoate (n-C14:0) => AMP + Phosphatidylglycerol (ditetradecanoyl, n-C14:0) + Diphosphate in the cytosol. 2-acyl-glycerophospho-glycerol acyltransferase (n-C14:0), encoded by k141_129_25 or k141_131_115 or k141_60_55. MetaNetX MNXR94772.
- 2-Acyl-sn-glycero-3-phosphoglycerol (n-C16:0) + ATP + Hexadecanoate (n-C16:0) => AMP + Phosphatidylglycerol (dihexadecanoyl, n-C16:0) + Diphosphate in the cytosol. 2-acyl-glycerophospho-glycerol acyltransferase (n-C16:0), encoded by k141_129_25 or k141_131_115 or k141_60_55. MetaNetX MNXR94774.
- 2 Phosphatidylglycerol (dihexadecanoyl, n-C16:0) <=> Cardiolipin (tetrahexadecanoyl, n-C16:0) + Glycerol in the cytosol. Cardiolipin synthase (n-C16:0), encoded by k141_68_5. MetaNetX MNXR96784.
- 2-Acyl-sn-glycero-3-phosphoglycerol (n-C18:0) + ATP + Octadecanoate (n-C18:0) => AMP + Phosphatidylglycerol (dioctadecanoyl, n-C18:0) + Diphosphate in the cytosol. 2-acyl-glycerophospho-glycerol acyltransferase (n-C18:0), encoded by k141_129_25 or k141_131_115 or k141_60_55. MetaNetX MNXR94776.
- 2-Acyl-sn-glycero-3-phosphoglycerol (n-C18:1) + ATP + Octadecenoate (n-C18:1) => AMP + Phosphatidylglycerol (dioctadec-11-enoyl, n-C18:1) + Diphosphate in the cytosol. 2-acyl-glycerophospho-glycerol acyltransferase (n-C18:1), encoded by k141_129_25 or k141_131_115 or k141_60_55. MetaNetX MNXR94777.
- Dodecanoyl-ACP (n-C12:0ACP) + H+ + Phosphate => Acyl carrier protein + Dodecanoly-phosphate (n-C12:0) in the cytosol. Acyl-(acyl carrier protein):phosphate acyltransferase (C12:0), encoded by k141_50_14. MetaNetX MNXR95395.
- Dodecanoly-phosphate (n-C12:0) + H2O => Dodecanoate (n-C12:0) + 2 H+ + Phosphate in the cytosol. Acylphosphatase (C12:0), no gene assigned. MetaNetX MNXR95876.
- 2-Acyl-sn-glycero-3-phosphoethanolamine (n-C12:0) + ATP + Dodecanoate (n-C12:0) => AMP + Phosphatidylethanolamine (didodecanoyl, n-C12:0) + Diphosphate in the cytosol. 2-acyl-glycerophospho-ethanolamine acyltransferase (n-C12:0), encoded by k141_129_25 or k141_131_115 or k141_60_55. MetaNetX MNXR94757.
- 2-Acyl-sn-glycero-3-phosphoglycerol (n-C12:0) + ATP + Dodecanoate (n-C12:0) => AMP + Phosphatidylglycerol (didodecanoyl, n-C12:0) + Diphosphate in the cytosol. 2-acyl-glycerophospho-glycerol acyltransferase (n-C12:0), encoded by k141_129_25 or k141_131_115 or k141_60_55. MetaNetX MNXR94771.
- H+ + Phosphate + Cis-tetradec-7-enoyl-[acyl-carrier protein] (n-C14:1) => Acyl carrier protein + Tetradecanoyl-phosphate (n-C14:1) in the cytosol. Acyl-(acyl carrier protein):phosphate acyltransferase (C14:1), encoded by k141_50_14. MetaNetX MNXR95397.
- H2O + Tetradecanoyl-phosphate (n-C14:1) => 2 H+ + Phosphate + Tetradecenoate (n-C14:1) in the cytosol. Acylphosphatase (C14:1), no gene assigned. MetaNetX MNXR95878.
- 2-Acyl-sn-glycero-3-phosphoethanolamine (n-C14:1) + ATP + Tetradecenoate (n-C14:1) => AMP + Phosphatidylethanolamine (ditetradec-7-enoyl, n-C14:1) + Diphosphate in the cytosol. 2-acyl-glycerophospho-ethanolamine acyltransferase (n-C14:1), encoded by k141_129_25 or k141_131_115 or k141_60_55. MetaNetX MNXR94759.
- 2-Acyl-sn-glycero-3-phosphoglycerol (n-C14:1) + ATP + Tetradecenoate (n-C14:1) => AMP + Phosphatidylglycerol (ditetradec-7-enoyl, n-C14:1) + Diphosphate in the cytosol. 2-acyl-glycerophospho-glycerol acyltransferase (n-C14:1), encoded by k141_129_25 or k141_131_115 or k141_60_55. MetaNetX MNXR94773.
- H+ + Cis-hexadec-9-enoyl-[acyl-carrier protein] (n-C16:1) + Phosphate => Acyl carrier protein + Hexadecanoyl-phosphate (n-C16:1) in the cytosol. Acyl-(acyl carrier protein):phosphate acyltransferase (C16:1), encoded by k141_50_14. MetaNetX MNXR95399.
- H2O + Hexadecanoyl-phosphate (n-C16:1) => 2 H+ + Hexadecenoate (n-C16:1) + Phosphate in the cytosol. Acylphosphatase (C16:1), no gene assigned. MetaNetX MNXR95880.
- 2-Acyl-sn-glycero-3-phosphoethanolamine (n-C16:1) + ATP + Hexadecenoate (n-C16:1) => AMP + Phosphatidylethanolamine (dihexadec-9enoyl, n-C16:1) + Diphosphate in the cytosol. 2-acyl-glycerophospho-ethanolamine acyltransferase (n-C16:1), encoded by k141_129_25 or k141_131_115 or k141_60_55. MetaNetX MNXR94761.
- 2-Acyl-sn-glycero-3-phosphoglycerol (n-C16:1) + ATP + Hexadecenoate (n-C16:1) => AMP + Phosphatidylglycerol (dihexadec-9-enoyl, n-C16:1) + Diphosphate in the cytosol. 2-acyl-glycerophospho-glycerol acyltransferase (n-C16:1), encoded by k141_129_25 or k141_131_115 or k141_60_55. MetaNetX MNXR94775.
- 1,2-Diacyl-sn-glycerol (didodecanoyl, n-C12:0) + ATP => ADP + H+ + 1,2-didodecanoyl-sn-glycerol 3-phosphate in the cytosol. Diacylglycerol kinase (n-C12:0), encoded by k141_157_42 or k141_98_90. MetaNetX MNXR97091.
- CTP + H+ + 1,2-didodecanoyl-sn-glycerol 3-phosphate => CDP-1,2-didodecanoylglycerol + Diphosphate in the cytosol. CDP-diacylglycerol synthetase (n-C12:0) (EC 2.7.7.41), encoded by k141_68_21. MetaNetX MNXR97154.
- CDP-1,2-didodecanoylglycerol + Glycerol 3-phosphate => CMP + H+ + Phosphatidylglycerophosphate (didodecanoyl, n-C12:0) in the cytosol. Phosphatidylglycerol synthase (n-C12:0) (EC 2.7.8.5), no gene assigned. MetaNetX MNXR102589.
- CDP-1,2-didodecanoylglycerol + L-Serine => CMP + H+ + Phosphatidylserine (didodecanoyl, n-C12:0) in the cytosol. Phosphatidylserine syntase (n-C12:0) (EC 2.7.8.8), encoded by k141_98_13. MetaNetX MNXR103266.
- H+ + Phosphatidylserine (didodecanoyl, n-C12:0) => CO2 + Phosphatidylethanolamine (didodecanoyl, n-C12:0) in the cytosol. Phosphatidylserine decarboxylase (n-C12:0) (EC 4.1.1.65), encoded by k141_98_14. MetaNetX MNXR103229.
- 1,2-Diacyl-sn-glycerol (ditetradecanoyl, n-C14:0) + ATP => ADP + H+ + 1,2-ditetradecanoyl-sn-glycerol 3-phosphate in the cytosol. Diacylglycerol kinase (n-C14:0), encoded by k141_157_42 or k141_98_90. MetaNetX MNXR97092.
- CTP + H+ + 1,2-ditetradecanoyl-sn-glycerol 3-phosphate => CDP-1,2-ditetradecanoylglycerol + Diphosphate in the cytosol. CDP-diacylglycerol synthetase (n-C14:0) (EC 2.7.7.41), encoded by k141_68_21. MetaNetX MNXR97155.
- CDP-1,2-ditetradecanoylglycerol + Glycerol 3-phosphate => CMP + H+ + Phosphatidylglycerophosphate (ditetradecanoyl, n-C14:0) in the cytosol. Phosphatidylglycerol synthase (n-C14:0), no gene assigned. MetaNetX MNXR102590.
- 1,2-Diacyl-sn-glycerol (ditetradec-7-enoyl, n-C14:1) + ATP => ADP + H+ + 1,2-ditetradec-7-enoyl-sn-glycerol 3-phosphate in the cytosol. Diacylglycerol kinase (n-C14:1), encoded by k141_98_90. MetaNetX MNXR97093.
- CTP + H+ + 1,2-ditetradec-7-enoyl-sn-glycerol 3-phosphate => CDP-1,2-ditetradec-7-enoylglycerol + Diphosphate in the cytosol. CDP-diacylglycerol synthetase (n-C14:1) (EC 2.7.7.41), encoded by k141_68_21. MetaNetX MNXR97156.
- CDP-1,2-ditetradec-7-enoylglycerol + Glycerol 3-phosphate => CMP + H+ + Phosphatidylglycerophosphate (ditetradec-7-enoyl, n-C14:1) in the cytosol. Phosphatidylglycerol synthase (n-C14:1), no gene assigned. MetaNetX MNXR102591.
- 1,2-Diacyl-sn-glycerol (dihexadecanoyl, n-C16:0) + ATP => ADP + H+ + 1,2-dihexadecanoyl-sn-glycerol 3-phosphate in the cytosol. Diacylglycerol kinase (n-C16:0) (EC 2.7.1.107), encoded by k141_157_42 or k141_98_90. MetaNetX MNXR97094.
- CTP + H+ + 1,2-dihexadecanoyl-sn-glycerol 3-phosphate => CDP-1,2-dihexadecanoylglycerol + Diphosphate in the cytosol. CDP-diacylglycerol synthetase (n-C16:0) (EC 2.7.7.41), encoded by k141_68_21. MetaNetX MNXR97157.
- CDP-1,2-dihexadecanoylglycerol + Glycerol 3-phosphate => CMP + H+ + Phosphatidylglycerophosphate (dihexadecanoyl, n-C16:0) in the cytosol. Phosphatidylglycerol synthase (n-C16:0) (EC 2.7.8.5), no gene assigned. MetaNetX MNXR102592.
- 1,2-Diacyl-sn-glycerol (dihexadec-9-enoyl, n-C16:1) + ATP => ADP + H+ + 1,2-dihexadec-9-enoyl-sn-glycerol 3-phosphate in the cytosol. Diacylglycerol kinase (n-C16:1), encoded by k141_157_42 or k141_98_90. MetaNetX MNXR97097.
- CTP + H+ + 1,2-dihexadec-9-enoyl-sn-glycerol 3-phosphate => CDP-1,2-dihexadec-9-enoylglycerol + Diphosphate in the cytosol. CDP-diacylglycerol synthetase (n-C16:1) (EC 2.7.7.41), encoded by k141_68_21. MetaNetX MNXR97159.
- CDP-1,2-dihexadec-9-enoylglycerol + Glycerol 3-phosphate => CMP + H+ + Phosphatidylglycerophosphate (dihexadec-9-enoyl, n-C16:1) in the cytosol. Phosphatidylglycerol synthase (n-C16:1) (EC 2.7.8.5), no gene assigned. MetaNetX MNXR102594.
- CDP-1,2-dihexadec-9-enoylglycerol + L-Serine => CMP + H+ + Phosphatidylserine (dihexadec-9-enoyl, n-C16:1) in the cytosol. Phosphatidylserine syntase (n-C16:1) (EC 2.7.8.8), encoded by k141_98_13. MetaNetX MNXR103270.
- H+ + Phosphatidylserine (dihexadec-9-enoyl, n-C16:1) => CO2 + Phosphatidylethanolamine (dihexadec-9enoyl, n-C16:1) in the cytosol. Phosphatidylserine decarboxylase (n-C16:1) (EC 4.1.1.65), encoded by k141_98_14. MetaNetX MNXR103233.
- 1,2-Diacyl-sn-glycerol (dioctadecanoyl, n-C18:0) + ATP => ADP + H+ + 1,2-dioctadecanoyl-sn-glycerol 3-phosphate in the cytosol. Diacylglycerol kinase (n-C18:0), encoded by k141_157_42 or k141_98_90. MetaNetX MNXR97098.
- CTP + H+ + 1,2-dioctadecanoyl-sn-glycerol 3-phosphate => CDP-1,2-dioctadecanoylglycerol + Diphosphate in the cytosol. CDP-diacylglycerol synthetase (n-C18:0) (EC 2.7.7.41), encoded by k141_68_21. MetaNetX MNXR97160.
- CDP-1,2-dioctadecanoylglycerol + Glycerol 3-phosphate => CMP + H+ + Phosphatidylglycerophosphate (dioctadecanoyl, n-C18:0) in the cytosol. Phosphatidylglycerol synthase (n-C18:0) (EC 2.7.8.5), no gene assigned. MetaNetX MNXR102595.
- 1,2-Diacyl-sn-glycerol (dioctadec-11-enoyl, n-C18:1) + ATP => ADP + H+ + 1,2-dioctadec-11-enoyl-sn-glycerol 3-phosphate in the cytosol. Diacylglycerol kinase (n-C18:1), encoded by k141_157_42 or k141_98_90. MetaNetX MNXR97100.
- CTP + H+ + 1,2-dioctadec-11-enoyl-sn-glycerol 3-phosphate => CDP-1,2-dioctadec-11-enoylglycerol + Diphosphate in the cytosol. CDP-diacylglycerol synthetase (n-C18:1) (EC 2.7.7.41), encoded by k141_68_21. MetaNetX MNXR97161.
- CDP-1,2-dioctadec-11-enoylglycerol + Glycerol 3-phosphate => CMP + H+ + Phosphatidylglycerophosphate (dioctadec-11-enoyl, n-C18:1) in the cytosol. Phosphatidylglycerol synthase (n-C18:1) (EC 2.7.8.5), no gene assigned. MetaNetX MNXR102596.
- Dihydroxyacetone phosphate + H+ + NADH <=> Glycerol 3-phosphate + NAD+ in the cytosol. Glycerol 3 phosphate dehydrogenase  NAD (EC 1.1.1.8, 1.1.1.94), encoded by k141_108_26. Rhea 11092, 11093; KEGG R00842; MetaNetX MNXR99876.
- Dodecanoyl-ACP (n-C12:0ACP) + Glycerol 3-phosphate => 1-dodecanoyl-sn-glycerol 3-phosphate + Acyl carrier protein in the cytosol. Glycerol-3-phosphate acyltransferase (C12:0) (EC 2.3.1.15), encoded by k141_50_14. MetaNetX MNXR99854.
- 1-dodecanoyl-sn-glycerol 3-phosphate + Dodecanoyl-ACP (n-C12:0ACP) => Acyl carrier protein + 1,2-didodecanoyl-sn-glycerol 3-phosphate in the cytosol. 1-tetradecanoyl-sn-glycerol 3-phosphate O-acyltransferase (n-C12:0) (EC 2.3.1.51), encoded by k141_176_9. MetaNetX MNXR95558.
- Glycerol 3-phosphate + Cis-tetradec-7-enoyl-[acyl-carrier protein] (n-C14:1) => 1-tetradec-7-enoyl-sn-glycerol 3-phosphate + Acyl carrier protein in the cytosol. Glycerol-3-phosphate acyltransferase (C14:1) (EC 2.3.1.15), encoded by k141_50_14. MetaNetX MNXR99856.
- 1-tetradec-7-enoyl-sn-glycerol 3-phosphate + Cis-tetradec-7-enoyl-[acyl-carrier protein] (n-C14:1) => Acyl carrier protein + 1,2-ditetradec-7-enoyl-sn-glycerol 3-phosphate in the cytosol. 1-tetradec-7-enoyl-sn-glycerol 3-phosphate O-acyltransferase (n-C14:1) (EC 2.3.1.51), encoded by k141_176_9. MetaNetX MNXR95560.
- Glycerol 3-phosphate + Cis-hexadec-9-enoyl-[acyl-carrier protein] (n-C16:1) => 1-hexadec-9-enoyl-sn-glycerol 3-phosphate + Acyl carrier protein in the cytosol. Glycerol-3-phosphate acyltransferase (C16:1) (EC 2.3.1.15), encoded by k141_50_14. MetaNetX MNXR99859.
- 1-hexadec-9-enoyl-sn-glycerol 3-phosphate + Cis-hexadec-9-enoyl-[acyl-carrier protein] (n-C16:1) => Acyl carrier protein + 1,2-dihexadec-9-enoyl-sn-glycerol 3-phosphate in the cytosol. 1-hexadec-7-enoyl-sn-glycerol 3-phosphate O-acyltransferase (n-C16:1) (EC 2.3.1.51), encoded by k141_176_9. MetaNetX MNXR95564.
- Glycerophosphoglycerol + H2O => Glycerol 3-phosphate + Glycerol + H+ in the cytosol. Glycerophosphodiester phosphodiesterase (Glycerophosphoglycerol) (EC 3.1.4.46), encoded by k141_131_6. MetaNetX MNXR100413.
- 2-tetradec-7-enoyl-sn-glycerol 3-phosphate + H2O => Glycerol 3-phosphate + 2 H+ + Tetradecenoate (n-C14:1) in the cytosol. Lysophospholipase L2 (2-acylglycerophosphotidate, n-C14:1) (EC 3.1.1.5), no gene assigned. MetaNetX MNXR101164.
- 2-Acyl-sn-glycero-3-phosphoethanolamine (n-C16:1) + H2O => Sn-Glycero-3-phosphoethanolamine + H+ + Hexadecenoate (n-C16:1) in the cytosol. Lysophospholipase L2 (2-acylglycerophosphoethanolamine, n-C16:1), no gene assigned. MetaNetX MNXR101187.
- Sn-Glycero-3-phosphoethanolamine + H2O => Ethanolamine + Glycerol 3-phosphate + H+ in the cytosol. Glycerophosphodiester phosphodiesterase (Glycerophosphoethanolamine) (EC 3.1.4.2, 3.1.4.46), encoded by k141_131_6. Rhea 29319, 29320; KEGG R01470; MetaNetX MNXR100411.
- H2O + Phosphatidylglycerophosphate (didodecanoyl, n-C12:0) => Phosphatidylglycerol (didodecanoyl, n-C12:0) + Phosphate in the periplasm. Phosphatidylglycerol phosphate phosphatase (periplasm, n-C14:0) (EC 3.1.3.27), no gene assigned. MetaNetX MNXR102560.
- 2 Phosphatidylglycerol (didodecanoyl, n-C12:0) <=> Cardiolipin (tetradodecanoyl, n-C12:0) + Glycerol in the periplasm. Cardiolipin synthase (periplasmic, n-C12:0), encoded by k141_68_5 or k141_96_48. MetaNetX MNXR96781.
- Cardiolipin (tetradodecanoyl, n-C12:0) + H2O => H+ + 1,2-didodecanoyl-sn-glycerol 3-phosphate + Phosphatidylglycerol (didodecanoyl, n-C12:0) in the periplasm. Cardiolipin hydrolase (periplasm, n-C12:0), no gene assigned. MetaNetX MNXR96774.
- H2O + 1,2-didodecanoyl-sn-glycerol 3-phosphate => 1,2-Diacyl-sn-glycerol (didodecanoyl, n-C12:0) + Phosphate in the periplasm. Phosphatidate phosphatase (periplasmic, n-C12:0), no gene assigned. MetaNetX MNXR102347.
- H2O + Phosphatidylglycerol (didodecanoyl, n-C12:0) => 2-Acyl-sn-glycero-3-phosphoglycerol (n-C12:0) + Dodecanoate (n-C12:0) + H+ in the periplasm. Phospholipase A1 (phosphatidylglycerol, n-C12:0) (periplasm), no gene assigned. MetaNetX MNXR102981.
- 2 Phosphatidylglycerol (ditetradecanoyl, n-C14:0) <=> Cardiolipin (tetratetradecanoyl, n-C14:0) + Glycerol in the periplasm. Cardiolipin synthase (periplasmic, n-C14:0), encoded by k141_68_5 or k141_96_48. MetaNetX MNXR96782.
- Cardiolipin (tetratetradecanoyl, n-C14:0) + H2O => H+ + 1,2-ditetradecanoyl-sn-glycerol 3-phosphate + Phosphatidylglycerol (ditetradecanoyl, n-C14:0) in the periplasm. Cardiolipin hydrolase (periplasm, n-C14:0), no gene assigned. MetaNetX MNXR96775.
- H2O + 1,2-ditetradecanoyl-sn-glycerol 3-phosphate => 1,2-Diacyl-sn-glycerol (ditetradecanoyl, n-C14:0) + Phosphate in the periplasm. Phosphatidate phosphatase (periplasmic, n-C14:0), no gene assigned. MetaNetX MNXR102348.
- H2O + Phosphatidylglycerol (ditetradecanoyl, n-C14:0) => 2-Acyl-sn-glycero-3-phosphoglycerol (n-C14:0) + H+ + Tetradecanoate (n-C14:0) in the periplasm. Phospholipase A1 (phosphatidylglycerol, n-C14:0) (periplasm), no gene assigned. MetaNetX MNXR102982.
- 2 Phosphatidylglycerol (ditetradec-7-enoyl, n-C14:1) <=> Cardiolipin (tetratetradec-7-enoyl, n-C14:1) + Glycerol in the periplasm. Cardiolipin synthase (periplasmic, n-C14:1), encoded by k141_68_5 or k141_96_48. MetaNetX MNXR96783.
- Cardiolipin (tetratetradec-7-enoyl, n-C14:1) + H2O => H+ + 1,2-ditetradec-7-enoyl-sn-glycerol 3-phosphate + Phosphatidylglycerol (ditetradec-7-enoyl, n-C14:1) in the periplasm. Cardiolipin hydrolase (periplasm, n-C14:1), no gene assigned. MetaNetX MNXR96776.
- H2O + 1,2-ditetradec-7-enoyl-sn-glycerol 3-phosphate => 1,2-Diacyl-sn-glycerol (ditetradec-7-enoyl, n-C14:1) + Phosphate in the periplasm. Phosphatidate phosphatase (periplasmic, n-C14:1), no gene assigned. MetaNetX MNXR102349.
- H2O + 1,2-ditetradec-7-enoyl-sn-glycerol 3-phosphate => 2-tetradec-7-enoyl-sn-glycerol 3-phosphate + Tetradecenoate (n-C14:1) in the periplasm. Phospholipase A1 (phosphatidate, n-C14:1) (periplasm) (EC 3.1.1.32), no gene assigned. MetaNetX MNXR102969.
- H2O + Phosphatidylglycerol (ditetradec-7-enoyl, n-C14:1) => 2-Acyl-sn-glycero-3-phosphoglycerol (n-C14:1) + H+ + Tetradecenoate (n-C14:1) in the periplasm. Phospholipase A1 (phosphatidylglycerol, n-C14:1) (periplasm), no gene assigned. MetaNetX MNXR102983.
- 2 Phosphatidylglycerol (dihexadecanoyl, n-C16:0) <=> Cardiolipin (tetrahexadecanoyl, n-C16:0) + Glycerol in the periplasm. Cardiolipin synthase (periplasmic, n-C16:0), encoded by k141_68_5 or k141_96_48. MetaNetX MNXR96784.
- Cardiolipin (tetrahexadecanoyl, n-C16:0) + H2O => H+ + 1,2-dihexadecanoyl-sn-glycerol 3-phosphate + Phosphatidylglycerol (dihexadecanoyl, n-C16:0) in the periplasm. Cardiolipin hydrolase (periplasm, n-C16:0), no gene assigned. MetaNetX MNXR96777.
- H2O + 1,2-dihexadecanoyl-sn-glycerol 3-phosphate => 1,2-Diacyl-sn-glycerol (dihexadecanoyl, n-C16:0) + Phosphate in the periplasm. Phosphatidate phosphatase (periplasmic, n-C16:0) (EC 3.1.3.4), no gene assigned. MetaNetX MNXR102350.
- H2O + Phosphatidylglycerol (dihexadecanoyl, n-C16:0) => 2-Acyl-sn-glycero-3-phosphoglycerol (n-C16:0) + H+ + Hexadecanoate (n-C16:0) in the periplasm. Phospholipase A1 (phosphatidylglycerol, n-C16:0) (periplasm), no gene assigned. MetaNetX MNXR102984.
- 2 Phosphatidylglycerol (dihexadec-9-enoyl, n-C16:1) <=> Cardiolipin (tetrahexadec-9-enoyl, n-C16:1) + Glycerol in the periplasm. Cardiolipin synthase (periplasmic, n-C16:1), encoded by k141_68_5 or k141_96_48. MetaNetX MNXR96786.
- Cardiolipin (tetrahexadec-9-enoyl, n-C16:1) + H2O => H+ + 1,2-dihexadec-9-enoyl-sn-glycerol 3-phosphate + Phosphatidylglycerol (dihexadec-9-enoyl, n-C16:1) in the periplasm. Cardiolipin hydrolase (periplasm, n-C16:1), no gene assigned. MetaNetX MNXR96778.
- H2O + 1,2-dihexadec-9-enoyl-sn-glycerol 3-phosphate => 1,2-Diacyl-sn-glycerol (dihexadec-9-enoyl, n-C16:1) + Phosphate in the periplasm. Phosphatidate phosphatase (periplasmic, n-C16:1), no gene assigned. MetaNetX MNXR102353.
- H2O + Phosphatidylglycerol (dihexadec-9-enoyl, n-C16:1) => 2-Acyl-sn-glycero-3-phosphoglycerol (n-C16:1) + H+ + Hexadecenoate (n-C16:1) in the periplasm. Phospholipase A1 (phosphatidylglycerol, n-C16:1) (periplasm), no gene assigned. MetaNetX MNXR102985.
- 2 Phosphatidylglycerol (dioctadecanoyl, n-C18:0) <=> Cardiolipin (tetraoctadecanoyl, n-C18:0) + Glycerol in the periplasm. Cardiolipin synthase (periplasmic, n-C18:0), encoded by k141_68_5 or k141_96_48. MetaNetX MNXR96787.
- Cardiolipin (tetraoctadecanoyl, n-C18:0) + H2O => H+ + 1,2-dioctadecanoyl-sn-glycerol 3-phosphate + Phosphatidylglycerol (dioctadecanoyl, n-C18:0) in the periplasm. Cardiolipin hydrolase (periplasm, n-C18:0), no gene assigned. MetaNetX MNXR96779.
- H2O + 1,2-dioctadecanoyl-sn-glycerol 3-phosphate => 1,2-Diacyl-sn-glycerol (dioctadecanoyl, n-C18:0) + Phosphate in the periplasm. Phosphatidate phosphatase (periplasmic, n-C18:0), no gene assigned. MetaNetX MNXR102354.
- H2O + Phosphatidylglycerol (dioctadecanoyl, n-C18:0) => 2-Acyl-sn-glycero-3-phosphoglycerol (n-C18:0) + H+ + Octadecanoate (n-C18:0) in the periplasm. Phospholipase A1 (phosphatidylglycerol, n-C18:0) (periplasm), no gene assigned. MetaNetX MNXR102986.
- 2 Phosphatidylglycerol (dioctadec-11-enoyl, n-C18:1) <=> Cardiolipin (tetraoctadec-11-enoyl, n-C18:1) + Glycerol in the periplasm. Cardiolipin synthase (periplasmic, n-C18:1), encoded by k141_68_5 or k141_96_48. MetaNetX MNXR96788.
- Cardiolipin (tetraoctadec-11-enoyl, n-C18:1) + H2O => H+ + 1,2-dioctadec-11-enoyl-sn-glycerol 3-phosphate + Phosphatidylglycerol (dioctadec-11-enoyl, n-C18:1) in the periplasm. Cardiolipin hydrolase (periplasm, n-C18:1), no gene assigned. MetaNetX MNXR96780.
- H2O + 1,2-dioctadec-11-enoyl-sn-glycerol 3-phosphate => 1,2-Diacyl-sn-glycerol (dioctadec-11-enoyl, n-C18:1) + Phosphate in the periplasm. Phosphatidate phosphatase (periplasmic, n-C18:1), no gene assigned. MetaNetX MNXR102356.
- H2O + Phosphatidylglycerol (dioctadec-11-enoyl, n-C18:1) => 2-Acyl-sn-glycero-3-phosphoglycerol (n-C18:1) + H+ + Octadecenoate (n-C18:1) in the periplasm. Phospholipase A1 (phosphatidylglycerol, n-C18:1) (periplasm), no gene assigned. MetaNetX MNXR102987.
- H2O + Phosphatidylglycerophosphate (ditetradecanoyl, n-C14:0) => Phosphatidylglycerol (ditetradecanoyl, n-C14:0) + Phosphate in the periplasm. Phosphatidylglycerol phosphate phosphatase (periplasm, n-C14:0), no gene assigned. MetaNetX MNXR102561.
- H2O + Phosphatidylglycerophosphate (ditetradec-7-enoyl, n-C14:1) => Phosphatidylglycerol (ditetradec-7-enoyl, n-C14:1) + Phosphate in the periplasm. Phosphatidylglycerol phosphate phosphatase (periplasm, n-C14:1), no gene assigned. MetaNetX MNXR102562.
- H2O + Phosphatidylglycerophosphate (dihexadecanoyl, n-C16:0) => Phosphatidylglycerol (dihexadecanoyl, n-C16:0) + Phosphate in the periplasm. Phosphatidylglycerol phosphate phosphatase (periplasm, n-C16:0) (EC 3.1.3.27), no gene assigned. MetaNetX MNXR102563.
- H2O + Phosphatidylglycerophosphate (dihexadec-9-enoyl, n-C16:1) => Phosphatidylglycerol (dihexadec-9-enoyl, n-C16:1) + Phosphate in the periplasm. Phosphatidylglycerol phosphate phosphatase (periplasm, n-C16:1) (EC 3.1.3.27), no gene assigned. MetaNetX MNXR102565.
- H2O + Phosphatidylglycerophosphate (dioctadecanoyl, n-C18:0) => Phosphatidylglycerol (dioctadecanoyl, n-C18:0) + Phosphate in the periplasm. Phosphatidylglycerol phosphate phosphatase (periplasm, n-C18:0) (EC 3.1.3.27), no gene assigned. MetaNetX MNXR102566.
- H2O + Phosphatidylglycerophosphate (dioctadec-11-enoyl, n-C18:1) => Phosphatidylglycerol (dioctadec-11-enoyl, n-C18:1) + Phosphate in the periplasm. Phosphatidylglycerol phosphate phosphatase (periplasm, n-C18:1) (EC 3.1.3.27), no gene assigned. MetaNetX MNXR102567.
- H2O + Phosphatidylethanolamine (didodecanoyl, n-C12:0) => 2-Acyl-sn-glycero-3-phosphoethanolamine (n-C12:0) + Dodecanoate (n-C12:0) + H+ in the periplasm. Phospholipase A1 (phosphatidylethanolamine, n-C12:0) (periplasm), no gene assigned. MetaNetX MNXR102974.
- H2O + Phosphatidylethanolamine (ditetradecanoyl, n-C14:0) => 2-Acyl-sn-glycero-3-phosphoethanolamine (n-C14:0) + H+ + Tetradecanoate (n-C14:0) in the periplasm. Phospholipase A1 (phosphatidylethanolamine, n-C14:0) (periplasm), no gene assigned. MetaNetX MNXR102975.
- H2O + Phosphatidylethanolamine (ditetradec-7-enoyl, n-C14:1) => 2-Acyl-sn-glycero-3-phosphoethanolamine (n-C14:1) + H+ + Tetradecenoate (n-C14:1) in the periplasm. Phospholipase A1 (phosphatidylethanolamine, n-C14:1) (periplasm), no gene assigned. MetaNetX MNXR102976.
- H2O + Phosphatidylethanolamine (dihexadecanoyl, n-C16:0) => 2-Acyl-sn-glycero-3-phosphoethanolamine (n-C16:0) + H+ + Hexadecanoate (n-C16:0) in the periplasm. Phospholipase A1 (phosphatidylethanolamine, n-C16:0) (periplasm) (EC 3.1.1.32), no gene assigned. MetaNetX MNXR102977.
- H2O + Phosphatidylethanolamine (dihexadec-9enoyl, n-C16:1) => 2-Acyl-sn-glycero-3-phosphoethanolamine (n-C16:1) + H+ + Hexadecenoate (n-C16:1) in the periplasm. Phospholipase A1 (phosphatidylethanolamine, n-C16:1) (periplasm), no gene assigned. MetaNetX MNXR102978.
- H2O + Phosphatidylethanolamine (dioctadecanoyl, n-C18:0) => 2-Acyl-sn-glycero-3-phosphoethanolamine (n-C18:0) + H+ + Octadecanoate (n-C18:0) in the periplasm. Phospholipase A1 (phosphatidylethanolamine, n-C18:0) (periplasm) (EC 3.1.1.32), no gene assigned. MetaNetX MNXR102979.
- H2O + Phosphatidylethanolamine (dioctadec-11-enoyl, n-C18:1) => 2-Acyl-sn-glycero-3-phosphoethanolamine (n-C18:1) + H+ + Octadecenoate (n-C18:1) in the periplasm. Phospholipase A1 (phosphatidylethanolamine, n-C18:1) (periplasm), no gene assigned. MetaNetX MNXR102980.
- H2O + Phosphatidylethanolamine (didodecanoyl, n-C12:0) => 1-Acyl-sn-glycero-3-phosphoethanolamine (n-C12:0) + Dodecanoate (n-C12:0) + H+ in the periplasm. Phospholipase A2 (phosphatidylethanolamine, n-C12:0) (periplasm), no gene assigned. MetaNetX MNXR102996.
- 1-Acyl-sn-glycero-3-phosphoethanolamine (n-C12:0) + H2O => Dodecanoate (n-C12:0) + Sn-Glycero-3-phosphoethanolamine + H+ in the periplasm. Lysophospholipase L1 (2-acylglycerophosphoethanolamine, n-C12:0) (periplasm), no gene assigned. MetaNetX MNXR101148.

Genes: k141_129_25, k141_131_115, k141_60_55, k141_50_14, k141_176_9, k141_68_5, k141_96_48, k141_157_42, k141_98_90, k141_68_21, k141_108_26, k141_131_6, k141_98_14, k141_98_13